One subsystem of Homo sapiens (draeger-lab/SBTabEditor), a genome-scale metabolic model of Homo sapiens: 9 reactions and 13 genes.

reaction | equation | compartment | EC | gene rule | PMID
3-Aminopropanoate:2-oxoglutarate aminotransferase (m) | 2-Oxoglutarate + Beta-Alanine <=> L-Glutamate + Malonate semialdehyde | mitochondria | 2.6.1.19, 2.6.1.55 | ABAT or ABAT | -
Aspartate 1-decarboxylase | L-Aspartate + H+ => Beta-Alanine + CO2 | cytosol | 4.1.1.11, 4.1.1.15 | GAD1 or GAD1 | -
L-Histidine:beta-alanine ligase (AMP-forming) Alanine and aspartate metabolism / Histidine metabolism / beta-Alanine metabolism EC:6.3.2.11 | Beta-Alanine + ATP + L-Histidine => AMP + L-Carnosine + H+ + Diphosphate | cytosol | - | CARNS1 | -
Spermine oxidase | H2O + O2 + Spermine => Beta-Aminopropion aldehyde + Hydrogen peroxide + Spermidine | cytosol | - | - | -
Beta-Aminopropion aldehyde NAD+ oxidoreductase | Beta-Aminopropion aldehyde + H2O + Nicotinamide adenine dinucleotide => Beta-Alanine + 2 H+ + Nicotinamide adenine dinucleotide - reduced | cytosol | - | ALDH9A1 or ALDH3A2 or ALDH7A1 or ALDH1A2 or ALDH1A1 or ALDH1A2 or ALDH1A2 | -
Aldehyde Dehydrogenase (NAD+) | Beta-Aminopropion aldehyde + H2O + Nicotinamide adenine dinucleotide phosphate => Beta-Alanine + 2 H+ + Nicotinamide adenine dinucleotide phosphate - reduced | cytosol | - | ALDH9A1 or ALDH2 or ALDH3A2 or ALDH1B1 or ALDH7A1 | -
Spermidine:(acceptor) oxidoreductase | H2O + O2 + Spermidine => 1 3 Diaminopropane + 4-Aminobutanal + Hydrogen peroxide | cytosol | - | - | -
1,3-Diaminopropane:oxygen oxidoreductase (deaminating) | 1 3 Diaminopropane + H2O + O2 => Beta-Aminopropion aldehyde + Hydrogen peroxide + Ammonium | cytosol | - | AOC2 or AOC3 or AOC1 or AOC2 | -
Aminobutyraldehyde dehydrogenase | 4-Aminobutanal + H2O + Nicotinamide adenine dinucleotide => 4-Aminobutanoate + 2 H+ + Nicotinamide adenine dinucleotide - reduced | cytosol | 1.2.1.-, 1.2.1.19, 1.2.1.3 | ALDH9A1 | -

Subsystem: Beta-Alanine metabolism